Methionine and cysteine metabolism in Edwardsiella tarda NBRC 105688
Subsystem of AGORA2 Edwardsiella tarda NBRC 105688, a genome-scale metabolic model of Edwardsiella tarda NBRC 105688, version 2.01. It holds 26 reactions and 32 genes.

1. Methyltransferase (5MTHCYST), EC 2.1.1.-
   5 Methyltetrahydropteroyltri L glutamate + S-Adenosyl-L-homocysteine + H+ <-> S-Adenosyl-L-methionine + Tetrahydropteroyltri L glutamate  (cytosol)
   Genes: ET1_RS14735

2. S-adenosyl-L-methionine:S-adenosyl-L-methionine 3-amino-3-carboxypropyltransferase (AMTH3A3CPT)
   3 S-Adenosyl-L-methionine <-> 3 5-Methylthioadenosine + 4 H+ + Nicotianamine  (cytosol)
   Genes: ET1_RS12675

3. Adenosylhomocysteinase (AHC), EC 3.3.1.1
   S-Adenosyl-L-homocysteine + H2O <-> Adenosine + L-homocysteine  (cytosol)
   Genes: K8O98_RS07890 [WP_005284336.1] or ET1_RS00475

4. Cystathionine Beta-Synthase (CYSTS), EC 4.2.1.22
   L-homocysteine + L-serine -> L-cystathionine + H2O  (cytosol)
   Genes: ET1_RS04090 or ET1_RS04090

5. Cystathionine G-Lyase (CYSTGL), EC 4.4.1.1
   L-cystathionine + H2O -> 2-Oxobutanoate + L-cysteine + Ammonium  (cytosol)
   Genes: ET1_RS04085

6. O-succinylhomoserine lyase (elimination), reversible (SHSL4r), EC 4.2.99.9
   H2O + O-Succinyl-L-homoserine <-> 2-Oxobutanoate + H+ + Ammonium + Succinate  (cytosol)
   Genes: ET1_RS09465 or WP_005294098.1 or WP_005295611.1

7. O-succinylhomoserine lyase reversible (SHSL1r), EC 4.2.99.9
   L-cysteine + O-Succinyl-L-homoserine <-> L-cystathionine + H+ + Succinate  (cytosol)
   Genes: ET1_RS09465 or WP_005295611.1 or WP_005294098.1

8. cystathionine b-lyase (CYSTL), EC 4.4.1.8
   L-cystathionine + H2O -> L-homocysteine + Ammonium + Pyruvate  (cytosol)
   Genes: (WP_005284251.1 or ET1_RS00355) or ET1_RS01185

9. 5-MethyltetrahydrofolateL-homocysteine S-methyltransferase (METSr), EC 2.1.1.13
   5-Methyltetrahydrofolate + L-homocysteine <-> H+ + L-methionine + 5,6,7,8-Tetrahydrofolate  (cytosol)
   Genes: ET1_RS15080

10. Methionine Adenosyltransferase (METAT), EC 2.5.1.6
   ATP + H2O + L-methionine -> S-Adenosyl-L-methionine + phosphate + Diphosphate  (cytosol)
   Genes: ET1_RS11970

11. L-methionine-S-oxide reductase, reversible (METSOXR1r), EC 1.8.4.13, 1.8.4.14
   L-Methionine Sulfoxide + Reduced thioredoxin <-> H2O + L-methionine + Oxidized thioredoxin  (cytosol)
   Genes: ET1_RS10760

12. cysteine synthase (Thiosulfate) (CYSS3r), EC 2.5.1.47
   O-Acetyl-L-serine + Reduced thioredoxin + thiosulfate(2-) <-> Acetate + L-cysteine + H+ + Sulfite + Oxidized thioredoxin  (cytosol)
   Genes: ET1_RS12675

13. Cysteine Desulfhydrase (CYSDS), EC 4.4.1.1
   L-cysteine + H2O -> Hydrogen sulfide + Ammonium + Pyruvate  (cytosol)
   Genes: ET1_RS04085 or (WP_005284251.1 or ET1_RS00355)

14. cysteine synthase (CYSS), EC 2.5.1.47
   O-Acetyl-L-serine + Hydrogen sulfide -> Acetate + L-cysteine + H+  (cytosol)
   Genes: ET1_RS12675 or WP_005294101.1

15. Cysteine Transaminase (CYSTA), EC 2.6.1.1, 2.6.1.3
   2-Oxoglutarate + L-cysteine <-> L-glutamate + 3-mercaptopyruvate  (cytosol)
   Genes: WP_005290171.1

16. 3-Mercaptopyruvate:Cyanide Sulfurtransferase (HMR_6515), EC 2.8.1.2
   3-mercaptopyruvate + Sulfite -> Pyruvate + thiosulfate(2-)  (cytosol)
   Genes: WP_005294344.1 or ET1_RS04965

17. 3-sulfolactate bisulfite-lyase (SLBSL)
   3-Sulfolactate <-> H+ + Pyruvate + Sulfite  (cytosol)
   Genes: WP_005286552.1 or ET1_RS04805 or gloA [WP_005294285.1] or ET1_RS04255

18. 3-Mercaptopyruvate Sulfurtransferase (MCPST), EC 2.8.1.2
   hydrogen cyanide + 3-mercaptopyruvate -> H+ + Pyruvate + thiocyanate  (cytosol)
   Genes: ET1_RS04965 or WP_005294344.1

19. O-Acetyl-L-homoserine succinate-lyase (adding cysteine) (METB1), EC 2.5.1.48
   O-Acetyl-L-homoserine + L-cysteine -> Acetate + L-cystathionine + H+  (cytosol)
   Genes: ET1_RS09465 or WP_005295611.1 or WP_005294098.1

20. 5 methyltetrahydropteroyltriglutamate homocysteine S methyltransferase (MTHPTGHM), EC 2.1.1.14
   5 Methyltetrahydropteroyltri L glutamate + L-homocysteine -> L-methionine + Tetrahydropteroyltri L glutamate  (cytosol)
   Genes: ET1_RS14735

21. S-adenosylhomocysteine nucleosidase reversible (AHCYSNS_r), EC 3.2.2.9
   S-Adenosyl-L-homocysteine + H2O <-> Adenine + S-Ribosyl-L-homocysteine  (cytosol)
   Genes: ET1_RS07860 and ET1_RS07860

22. S-ribosylhomocysteine cleavage enzyme (RHCCE), EC 4.4.1.21
   S-Ribosyl-L-homocysteine -> 4,5-dihydroxy-2,3-pentanedione + L-homocysteine  (cytosol)
   Genes: luxS [WP_005281902.1] or ET1_RS12490

23. homoserine O-succinyltransferase (HSST), EC 2.3.1.46
   L-homoserine + Succinyl-CoA -> CoA + O-Succinyl-L-homoserine  (cytosol)
   Genes: ET1_RS11280 or WP_005289706.1

24. RE3009C
   Phosphoadenosine phosphosulfate + Reduced thioredoxin -> 2 H+ + adenosine 3,5-bismonophosphate(4-) + Sulfite + Oxidized thioredoxin  (cytosol)
   Genes: K8O98_RS12525 [WP_005287580.1]

25. Serine acetyltransferase (EC 2.3.1.30) (SERATi)
   Acetyl-CoA + L-serine -> O-Acetyl-L-serine + CoA  (cytosol)
   Genes: ET1_RS09600

26. L-Serine Ammonia-Lyase Ec:4.3.1.17 (r0060)
   L-serine -> Ammonium + Pyruvate  (cytosol)
   Genes: (ET1_RS06360 or ET1_RS02525) and (ET1_RS06360 or ET1_RS02525)